A KEGG organism pathway
Organism: Brucella suis bv. 2 Bs364CITA (Prokaryotes > Bacteria > Alphaproteobacteria > Brucella)
The steps and any description are KEGG's general ones. This genome's genes are matched to them by orthology.

Reaction sequence 1
(1) Pyruvate + Thiamin diphosphate => 2-(alpha-Hydroxyethyl)thiamine diphosphate. Pyruvate + Thiamin diphosphate <=> 2-(alpha-Hydroxyethyl)thiamine diphosphate + CO2 (R00014, EC 1.2.4.1). Catalysed by pyruvate dehydrogenase E1 component subunit alpha: BSSP2_I1149; pyruvate dehydrogenase E1 component subunit beta: BSSP2_I1148.
(2) 2-(alpha-Hydroxyethyl)thiamine diphosphate + Enzyme N6-(lipoyl)lysine <=> [Dihydrolipoyllysine-residue acetyltransferase] S-acetyldihydrolipoyllysine + Thiamin diphosphate (R03270, EC 1.2.4.1). Catalysed by pyruvate dehydrogenase E1 component subunit alpha: BSSP2_I1149; pyruvate dehydrogenase E1 component subunit beta: BSSP2_I1148.
(3) [Dihydrolipoyllysine-residue acetyltransferase] S-acetyldihydrolipoyllysine <=> Acetyl-CoA + Enzyme N6-(dihydrolipoyl)lysine. Acetyl-CoA + Enzyme N6-(dihydrolipoyl)lysine <=> CoA + [Dihydrolipoyllysine-residue acetyltransferase] S-acetyldihydrolipoyllysine (R02569, EC 2.3.1.12). Catalysed by pyruvate dehydrogenase E2 component (dihydrolipoyllysine-residue acetyltransferase): aceF (BSSP2_I1147), BSSP2_II0002.
- Alternative to steps 1-3: Pyruvate => Acetyl-CoA. Pyruvate + CoA + NAD+ <=> Acetyl-CoA + CO2 + NADH + H+ (R00209, EC 1.2.1.104). Catalysed by pyruvate dehydrogenase E1 component subunit alpha: BSSP2_I1149; pyruvate dehydrogenase E1 component subunit beta: BSSP2_I1148; dihydrolipoyl dehydrogenase: lpdA-1 (BSSP2_I1146), lpdA (BSSP2_I1725), BSSP2_II0487; pyruvate dehydrogenase E2 component (dihydrolipoyllysine-residue acetyltransferase): aceF, BSSP2_II0002.
(4) Enzyme N6-(dihydrolipoyl)lysine <=> Enzyme N6-(lipoyl)lysine. Enzyme N6-(dihydrolipoyl)lysine + NAD+ <=> Enzyme N6-(lipoyl)lysine + NADH + H+ (R07618, EC 1.8.1.4). Catalysed by dihydrolipoyl dehydrogenase: lpdA-1, lpdA, BSSP2_II0487.

Reaction sequence 2
(1) Acetyl-CoA <=> Acetyl phosphate. Acetyl-CoA + Orthophosphate <=> CoA + Acetyl phosphate (R00230, EC 2.3.1.8). Catalysed by phosphate acetyltransferase: BSSP2_I0142.
(2) Acetyl phosphate <=> Acetate. ATP + Acetate <=> ADP + Acetyl phosphate (R00315, EC 2.7.2.1). Catalysed by acetate kinase: BSSP2_II0345.

Reaction sequence 3
(1) (S)-Malate <=> Pyruvate + CO2. (S)-Malate + NADP+ <=> Pyruvate + CO2 + NADPH + H+ (R00216, EC 1.1.1.40). Catalysed by malate dehydrogenase (oxaloacetate-decarboxylating)(NADP+): BSSP2_I0143, BSSP2_I1031.
(2) Pyruvate <=> Phosphoenolpyruvate. ATP + Pyruvate + Orthophosphate <=> AMP + Phosphoenolpyruvate + Diphosphate (R00206, EC 2.7.9.1). Catalysed by pyruvate, orthophosphate dikinase: ppdK (BSSP2_I0512).

Further reactions
- Oxaloacetate <=> (S)-Malate. (S)-Malate + NAD+ <=> Oxaloacetate + NADH + H+ (R00342, EC 1.1.1.37). Catalysed by malate dehydrogenase: mdh (BSSP2_I1734).
- Phosphoenolpyruvate => Pyruvate. ATP + Pyruvate <=> ADP + Phosphoenolpyruvate (R00200, EC 2.7.1.40). Catalysed by pyruvate kinase: pyk (BSSP2_II1195).
- Acetate <=> Acetyl adenylate. ATP + Acetate <=> Diphosphate + Acetyl adenylate (R00316, EC 6.2.1.1). Catalysed by acetyl-CoA synthetase: BSSP2_II0413, acsA (BSSP2_II1251).
- Acetyl adenylate <=> Acetyl-CoA. Acetyl adenylate + CoA <=> AMP + Acetyl-CoA (R00236, EC 6.2.1.1). Catalysed by acetyl-CoA synthetase: BSSP2_II0413, acsA.
- Acetyl-CoA => Acetoacetyl-CoA. 2 Acetyl-CoA <=> CoA + Acetoacetyl-CoA (R00238, EC 2.3.1.9). Catalysed by acetyl-CoA C-acetyltransferase: BSSP2_II0411, BSSP2_II0746, phbA-1 (BSSP2_II1215).
- Acetyl-CoA => (S)-Malate. (S)-Malate + CoA <=> Acetyl-CoA + H2O + Glyoxylate (R00472, EC 2.3.3.9). Catalysed by malate synthase: glcB (BSSP2_II1097).
- Pyruvate => Oxaloacetate. ATP + Pyruvate + HCO3- <=> ADP + Orthophosphate + Oxaloacetate (R00344, EC 6.4.1.1). Catalysed by pyruvate carboxylase: pyc (BSSP2_II1224).
- Acetate <=> Acetyl-CoA. Succinyl-CoA + Acetate <=> Acetyl-CoA + Succinate (R10343, EC 2.8.3.18). Catalysed by succinyl-CoA:acetate CoA-transferase: BSSP2_I1076.
- Acetyl-CoA => Malonyl-CoA. ATP + Acetyl-CoA + HCO3- <=> ADP + Orthophosphate + Malonyl-CoA (R00742, EC 6.4.1.2). Catalysed by acetyl-CoA carboxylase, biotin carboxylase subunit: accC (BSSP2_I0919); acetyl-CoA carboxylase carboxyl transferase subunit alpha: BSSP2_I1836; acetyl-CoA carboxylase carboxyl transferase subunit beta: BSSP2_I1910; acetyl-CoA carboxylase biotin carboxyl carrier protein: BSSP2_I0921.
- Acetyl-CoA <=> Acetate. Acetyl-CoA + Propanoate <=> Acetate + Propanoyl-CoA (R00928, EC 2.8.3.1). Catalysed by propionate CoA-transferase: BSSP2_I1852.
- Acetyl-CoA => alpha-Isopropylmalate. alpha-Isopropylmalate + CoA <=> Acetyl-CoA + 3-Methyl-2-oxobutanoic acid + H2O (R01213, EC 2.3.3.13). Catalysed by 2-isopropylmalate synthase: BSSP2_I0687, BSSP2_I1589.
- (R)-Lactate => Pyruvate. (R)-Lactate + 2 Ferricytochrome c <=> Pyruvate + 2 Ferrocytochrome c + 2 H+ (R00197, EC 1.1.2.4). Catalysed by D-lactate dehydrogenase (cytochrome): BSSP2_I1431.
- Oxaloacetate <=> Phosphoenolpyruvate. ATP + Oxaloacetate <=> ADP + Phosphoenolpyruvate + CO2 (R00341, EC 4.1.1.49). Catalysed by phosphoenolpyruvate carboxykinase (ATP): pckA (BSSP2_I1893).
- Phosphoenolpyruvate => Pyruvate. Nucleoside triphosphate + Pyruvate <=> NDP + Phosphoenolpyruvate (R02320, EC 2.7.1.40). Catalysed by pyruvate kinase: pyk.
- (S)-Malate <=> Fumarate. (S)-Malate <=> Fumarate + H2O (R01082, EC 4.2.1.2). Catalysed by fumarate hydratase, class I: BSSP2_I0975; fumarate hydratase, class II: BSSP2_II0157.
- (S)-Lactate => Pyruvate. (S)-Lactate + 2 Ferricytochrome c <=> Pyruvate + 2 Ferrocytochrome c + 2 H+ (R00196, EC 1.1.2.3). Catalysed by L-lactate dehydrogenase (cytochrome): BSSP2_II0875.
- Acetaldehyde <=> Acetate. Acetaldehyde + NAD+ + H2O <=> Acetate + NADH + H+ (R00710, EC 1.2.1.3). Catalysed by aldehyde dehydrogenase (NAD+): BSSP2_II0623, BSSP2_II0978.
- Acetaldehyde <=> Acetate. Acetaldehyde + NADP+ + H2O <=> Acetate + NADPH + H+ (R00711, EC 1.2.1.-). Catalysed by aldehyde dehydrogenase: thcA (BSSP2_I0199).
- Ethanol <=> Acetaldehyde. Ethanol + NAD+ <=> Acetaldehyde + NADH + H+ (R00754, EC 1.1.1.1). Catalysed by alcohol dehydrogenase: BSSP2_I0860, BSSP2_II0686; S-(hydroxymethyl)glutathione dehydrogenase / alcohol dehydrogenase: BSSP2_I0128; alcohol dehydrogenase, propanol-preferring: BSSP2_I0200, BSSP2_I1079.
- (R)-S-Lactoylglutathione => (R)-Lactate. (R)-S-Lactoylglutathione + H2O <=> Glutathione + (R)-Lactate (R01736, EC 3.1.2.6). Catalysed by hydroxyacylglutathione hydrolase: BSSP2_I1537, BSSP2_I1742.
- (R)-Lactaldehyde <=> Methylglyoxal. (R)-Lactaldehyde + NAD+ <=> Methylglyoxal + NADH + H+ (R02527, EC 1.1.1.79). Catalysed by glyoxylate/hydroxypyruvate reductase: BSSP2_I1996.
- (R)-S-Lactoylglutathione <=> Methylglyoxal. (R)-S-Lactoylglutathione <=> Glutathione + Methylglyoxal (R02530, EC 4.4.1.5). Catalysed by lactoylglutathione lyase: BSSP2_I0051, BSSP2_I1290.

Compounds on the reference map, across all species
Pyruvate; Acetyl-CoA; Acetate; Oxaloacetate; Succinate; Formate; Thiamin diphosphate; Phosphoenolpyruvate; Malonyl-CoA; Acetaldehyde; Fumarate; (S)-Malate; (S)-Lactate; Acetyl phosphate; (R)-Lactate; Acetoacetyl-CoA; (S)-Lactaldehyde; Ethanol; Methylglyoxal; (R)-Lactaldehyde; (R)-2-Hydroxybutane-1,2,4-tricarboxylate; (R)-2-Ethylmalate; alpha-Isopropylmalate; Acetylenedicarboxylate; (R)-S-Lactoylglutathione; 2-Hydroxyethylenedicarboxylate; 2-(alpha-Hydroxyethyl)thiamine diphosphate; Acetyl adenylate; 2-Propylmalate; Enzyme N6-(lipoyl)lysine; Enzyme N6-(dihydrolipoyl)lysine; [Dihydrolipoyllysine-residue acetyltransferase] S-acetyldihydrolipoyllysine

Name of this pathway: Pyruvate metabolism - Brucella suis bv. 2 Bs364CITA
KEGG pathway bsuc00620
Class: Metabolism > Carbohydrate metabolism

Modules complete in this genome
- Phosphate acetyltransferase-acetate kinase pathway, acetyl-CoA => acetate (M00579)
- Pyruvate oxidation, pyruvate => acetyl-CoA (M00307)
- CAM (Crassulacean acid metabolism), light (M00169)

Related pathways
- Glycolysis / Gluconeogenesis; Citrate cycle (TCA cycle); Fatty acid biosynthesis; Alanine, aspartate and glutamate metabolism; Glycine, serine and threonine metabolism; Valine, leucine and isoleucine biosynthesis; Lysine biosynthesis; Glyoxylate and dicarboxylate metabolism; Propanoate metabolism; Butanoate metabolism; Nicotinate and nicotinamide metabolism
